5'-Deoxyadenosine salvage in an organism or community that the file does not name
Subsystem of Model Exported from COBRA Toolbox (emilpaulitz/PCM), a genome-scale metabolic model of an organism or community that the file does not name. It holds 4 reactions and 1 gene.

reaction | equation | compartment | EC | gene rule | PMID
5-deoxy-D-ribulose 1-phosphate acetaldehyde-lyase (glycerone-phosphate-forming) | 5-Deoxy-D-ribulose 1-phosphate + 0.542616 prot_Q9FN41 -> 2 H+, proton + Acetaldehyde + glycerone phosphate | chloroplast | 4.1.2.62 | At5g53850 | -
5-deoxy-D-ribulose 1-phosphate acetaldehyde-lyase (glycerone-phosphate-forming) (reversible) | 2 H+, proton + Acetaldehyde + glycerone phosphate + 0.527856 prot_Q9FN41 -> 5-Deoxy-D-ribulose 1-phosphate | chloroplast | 4.1.2.62 | At5g53850 | -
5'-Deoxyadenosine phosphorylase | Orthophosphate + 2 H+, proton + 5'-Deoxyadenosine + 0.951532 prot_Q9FN41 -> Adenine + 5-Deoxyribose-1-phosphate | chloroplast | - | At5g53850 | -
D-5-Deoxyribose 1-phosphate isomerase | 5-Deoxyribose-1-phosphate + 0.951532 prot_Q9FN41 -> 5-Deoxy-D-ribulose 1-phosphate | chloroplast | - | At5g53850 | -